One subsystem of Automatically generated from KEGG database (eljungqvist/eciGEL), a genome-scale metabolic model of an organism or community that the file does not name: 31 reactions and 27 genes.

1. ATP:alpha-D-galactose 1-phosphotransferase, EC 2.7.1.6
   ATP + alpha-D-Galactose => ADP + H+ + alpha-D-Galactose 1-phosphate  (cytosol)
   Genes: IB49_02510
   Note: Included by getKEGGModelForOrganism (using HMMs)

2. UDPglucose:alpha-D-galactose-1-phosphate uridylyltransferase
   UDP-glucose + alpha-D-Galactose 1-phosphate <=> UDP-alpha-D-galactose + D-Glucose 1-phosphate  (cytosol)
   Genes: IB49_02500

3. UDP-glucose 4-epimerase;, EC 5.1.3.2
   UDP-glucose <=> UDP-alpha-D-galactose  (cytosol)
   Genes: IB49_09080
   Note: Included by getKEGGModelForOrganism (using HMMs)

4. UTP:alpha-D-glucose-1-phosphate uridylyltransferase, EC 2.7.7.9, 2.7.7.64
   UTP + H+ + D-Glucose 1-phosphate => Diphosphate + UDP-glucose  (cytosol)
   Genes: IB49_08890 or IB49_09155
   Note: Included by getKEGGModelForOrganism (using HMMs)

5. UDP-glucose:NAD+ 6-oxidoreductase, EC 1.1.1.22
   H2O + 2 NAD+ + UDP-glucose => 2 NADH + 3 H+ + UDP-glucuronate  (cytosol)
   Genes: IB49_14525 or IB49_09145
   Note: Included by getKEGGModelForOrganism (using HMMs)

6. UDP-glucuronate 4-epimerase, EC 5.1.3.6
   UDP-glucuronate <=> UDP-D-galacturonate  (cytosol)
   Genes: IB49_09140
   Note: Included by getKEGGModelForOrganism (using HMMs)

7. ATP:alpha-D-glucose-1-phosphate adenylyltransferase, EC 2.7.7.27
   ATP + H+ + D-Glucose 1-phosphate <=> Diphosphate + ADP-glucose  (cytosol)
   Genes: IB49_06310 or IB49_06305
   Note: Included by getKEGGModelForOrganism (using HMMs)

8. UDP-L-arabinose 4-epimerase, EC 5.1.3.5
   UDP-L-arabinose <=> UDP-D-xylose  (cytosol)
   Genes: IB49_09080
   Note: Included by getKEGGModelForOrganism (using HMMs)

9. D-mannose 6-phosphate 1,6-phosphomutase, EC 5.4.2.8
   D-Mannose 6-phosphate <=> D-Mannose 1-phosphate  (cytosol)
   Genes: IB49_12180 or IB49_12195
   Note: Included by getKEGGModelForOrganism (using HMMs)

10. GTP:alpha-D-mannose-1-phosphate guanylyltransferase, EC 2.7.7.13
   GTP + H+ + D-Mannose 1-phosphate <=> Diphosphate + GDP-mannose  (cytosol)
   Genes: IB49_12180 or IB49_09090
   Note: Included by getKEGGModelForOrganism (using HMMs)

11. GDP-D-mannose:NAD+ 6-oxidoreductase, EC 1.1.1.132
   H2O + 2 NAD+ + GDP-mannose => 2 NADH + 3 H+ + GDP-D-mannuronate  (cytosol)
   Genes: IB49_14525
   Note: Included by getKEGGModelForOrganism (using HMMs)

12. N-Acetyl-D-glucosamine-6-phosphate amidohydrolase, EC 3.5.1.25
   H2O + N-Acetyl-D-glucosamine 6-phosphate => Acetate + H+ + D-Glucosamine 6-phosphate  (cytosol)
   Genes: IB49_03170
   Note: Included by getKEGGModelForOrganism (using HMMs)

13. D-glucosamine-6-phosphate aminohydrolase (ketol isomerizing);, EC 3.5.99.6
   H2O + D-Glucosamine 6-phosphate <=> Ammonia + D-Fructose 6-phosphate  (cytosol)
   Genes: IB49_03165
   Note: Included by getKEGGModelForOrganism (using HMMs)

14. L-glutamine:D-fructose-6-phosphate isomerase (deaminating);, EC 2.6.1.16
   L-Glutamine + D-Fructose 6-phosphate => L-Glutamate + H+ + D-Glucosamine 6-phosphate  (cytosol)
   Genes: IB49_11120
   Note: Included by getKEGGModelForOrganism (using HMMs)

15. D-Glucosamine 1-phosphate 1,6-phosphomutase;, EC 5.4.2.10
   alpha-D-Glucosamine 1-phosphate <=> H+ + D-Glucosamine 6-phosphate  (cytosol)
   Genes: IB49_11115
   Note: Included by getKEGGModelForOrganism (using HMMs)

16. ATP:N-acyl-D-mannosamine 6-phosphotransferase, EC 2.7.1.60
   ATP + N-Acetyl-D-mannosamine => ADP + H+ + N-Acetyl-D-mannosamine 6-phosphate  (cytosol)
   Genes: IB49_04020
   Note: Included by getKEGGModelForOrganism (using HMMs)

17. Acetyl-CoA:D-glucosamine-1-phosphate N-acetyltransferase, EC 2.3.1.157
   Acetyl-CoA + alpha-D-Glucosamine 1-phosphate => CoA + H+ + N-Acetyl-alpha-D-glucosamine 1-phosphate  (cytosol)
   Genes: IB49_10420
   Note: Included by getKEGGModelForOrganism (using HMMs)

18. UTP:N-acetyl-alpha-D-glucosamine-1-phosphate uridylyltransferase, EC 2.7.7.23
   UTP + H+ + N-Acetyl-alpha-D-glucosamine 1-phosphate <=> Diphosphate + UDP-N-acetyl-alpha-D-glucosamine  (cytosol)
   Genes: IB49_10420
   Note: Included by getKEGGModelForOrganism (using HMMs)

19. UDP-N-acetyl-D-glucosamine 4-epimerase, EC 5.1.3.2, 5.1.3.7
   UDP-N-acetyl-alpha-D-glucosamine <=> UDP-N-acetyl-D-galactosamine  (cytosol)
   Genes: IB49_09140
   Note: Included by getKEGGModelForOrganism (using HMMs)

20. rxn04703, EC 1.1.1.-
   H2O + 2 NAD+ + UDP-N-acetyl-D-galactosamine => 2 NADH + 2 H+ + UDP-N-acetyl-D-galactosaminuronic acid  (cytosol)
   Genes: IB49_07990
   Note: Included by getKEGGModelForOrganism (using HMMs)

21. UDP-N-acetyl-D-glucosamine 2-epimerase, EC 5.1.3.14
   UDP-N-acetyl-alpha-D-glucosamine <=> UDP-N-acetyl-D-mannosamine  (cytosol)
   Genes: IB49_07975
   Note: Included by getKEGGModelForOrganism (using HMMs)

22. UDP-N-acetyl-alpha-D-mannosamine:NAD+ 6-oxidoreductase, EC 1.1.1.336
   H2O + 2 NAD+ + UDP-N-acetyl-D-mannosamine => 2 NADH + 2 H+ + UDP-N-acetyl-D-mannosaminouronate  (cytosol)
   Genes: IB49_07990
   Note: Included by getKEGGModelForOrganism (using HMMs)

23. UDP-N-acetyl-D-glucosamine:NAD+ 6-oxidoreductase, EC 1.1.1.136
   H2O + 2 NAD+ + UDP-N-acetyl-alpha-D-glucosamine => 2 NADH + 3 H+ + UDP-N-acetyl-2-amino-2-deoxy-D-glucuronate  (cytosol)
   Genes: IB49_07990
   Note: Included by getKEGGModelForOrganism (using HMMs)

24. UDP-N-acetyl-2-amino-2-deoxy-alpha-D-glucuronate:NAD+ 3-oxidoreductase, EC 1.1.1.335
   NAD+ + UDP-N-acetyl-2-amino-2-deoxy-D-glucuronate <=> NADH + H+ + UDP-2-acetamido-2-deoxy-alpha-D-ribo-hex-3-uluronate  (cytosol)
   Genes: IB49_07995
   Note: Included by getKEGGModelForOrganism (using HMMs)

25. Phosphoenolpyruvate:UDP-N-acetyl-D-glucosamine 1-carboxyvinyl-transferase, EC 2.5.1.7
   UDP-N-acetyl-alpha-D-glucosamine + Phosphoenolpyruvate <=> Orthophosphate + UDP-N-acetyl-3-(1-carboxyvinyl)-D-glucosamine  (cytosol)
   Genes: IB49_09265 or IB49_09475
   Note: Included by getKEGGModelForOrganism (using HMMs)

26. UDP-N-acetylmuramate:NADP+ oxidoreductase, EC 1.3.1.98
   NADPH + H+ + UDP-N-acetyl-3-(1-carboxyvinyl)-D-glucosamine => NADP+ + UDP-N-acetylmuramate  (cytosol)
   Genes: IB49_14865
   Note: Included by getKEGGModelForOrganism (using HMMs)

27. rxn07474, EC 2.6.1.87
   2-Oxoglutarate + UDP-L-Ara4N => L-Glutamate + UDP-L-Ara4O  (cytosol)
   Genes: IB49_08005
   Note: Included by getKEGGModelForOrganism (using HMMs)

28. (R)-lactate hydro-lyase (adding N-acetyl-D-glucosamine 6-phosphate; N-acetylmuramate 6-phosphate-forming), EC 4.2.1.126
   (R)-Lactate + N-Acetyl-D-glucosamine 6-phosphate <=> H2O + N-Acetylmuramic acid 6-phosphate  (cytosol)
   Genes: IB49_01795
   Note: Included by getKEGGModelForOrganism (using HMMs)

29. 2,3-diacetamido-2,3-dideoxy-alpha-D-glucuronate 2-epimerase, EC 5.1.3.23
   UDP-2,3-diacetamido-2,3-dideoxy-alpha-D-glucuronate <=> UDP-2,3-diacetamido-2,3-dideoxy-alpha-D-mannuronate  (cytosol)
   Genes: IB49_07975
   Note: Included by getKEGGModelForOrganism (using HMMs)

30. UDP-2-acetamido-3-amino-2,3-dideoxy-alpha-D-glucuronate:2-oxoglutarate aminotransferase, EC 2.6.1.98
   2-Oxoglutarate + UDP-2-acetamido-3-amino-2,3-dideoxy-alpha-D-glucuronate => L-Glutamate + UDP-2-acetamido-2-deoxy-alpha-D-ribo-hex-3-uluronate  (cytosol)
   Genes: IB49_08005
   Note: Included by getKEGGModelForOrganism (using HMMs)

31. GDP-4-amino-4,6-dideoxy-alpha-D-mannose:2-oxoglutarate aminotransferase, EC 2.6.1.102
   2-Oxoglutarate + GDP-4-amino-4,6-dideoxy-alpha-D-mannose => L-Glutamate + GDP-4-dehydro-6-deoxy-D-mannose  (cytosol)
   Genes: IB49_08005
   Note: Included by getKEGGModelForOrganism (using HMMs)

Genes: IB49_14525, IB49_09145, IB49_08890, IB49_09155, IB49_09080, IB49_10420, IB49_09140, IB49_07975, IB49_07990, IB49_09265, IB49_09475, IB49_03165, IB49_11120, IB49_12180, IB49_09090, IB49_06310, IB49_06305, IB49_02510, IB49_12195, IB49_03170, IB49_11115, IB49_04020, IB49_14865, IB49_08005, IB49_01795, IB49_07995, IB49_02500

Subsystem: Amino sugar and nucleotide sugar metabolism